AGORA2 Bacillus cereus B5 2: Urea cycle
Organism: Bacillus cereus B5 2
10 reactions and 15 genes.

1. N-acetylglutamate synthase, EC 2.3.1.1
   Acetyl-CoA + L-glutamate -> N-acetyl-L-glutamate(2-) + CoA + H+  (cytosol)
   Genes: 1085389.3.4639_19_1.peg or 1085389.3.4639_19_1.peg

2. Acetylornithine deacetylase, reversible, EC 3.5.1.14, 3.5.1.16
   N(2)-acetyl-L-ornithine + H2O <-> Acetate + Ornithine  (cytosol)
   Genes: 1085389.3.304_14.peg or 1085389.3.4637_8.peg

3. L Citrulline N5 carbamoyldihydrolase
   L-citrulline + H2O + 2 H+ <-> CO2 + Ammonium + Ornithine  (cytosol)
   Genes: WP_016087900.1

4. Glycine Amidinotransferase, Cytosolic, EC 2.1.4.1
   L-arginine + Glycine <-> guanidinoacetic acid + Ornithine  (cytosol)
   Genes: KQ3_RS15575 or WP_016086999.1 or KQ3_RS29580

5. ornithine carbamoyltransferase, EC 2.1.3.3
   Carbamoyl phosphate + Ornithine <-> L-citrulline + H+ + phosphate  (cytosol)
   Genes: 1085389.3.4636_21.peg

6. Ornithine Decarboxylase, EC 4.1.1.17
   H+ + Ornithine -> CO2 + Putrescine  (cytosol)
   Genes: WP_016088711.1 or KQ3_RS05895

7. Spermidine Synthase, EC 2.5.1.16
   S-Adenosylmethioninamine + Putrescine -> 5-Methylthioadenosine + H+ + Spermidine  (cytosol)
   Genes: WP_016085432.1 or KQ3_RS25610

8. N-acetyl-g-glutamyl-phosphate reductase, EC 1.2.1.38
   2-acetamido-5-oxopentanoate + NADP+ + phosphate <-> N-acetyl-L-gamma-glutamyl phosphate(3-) + H+ + NADPH  (cytosol)
   Genes: 1085389.3.4638_5.peg

9. Arginase, EC 3.5.3.1
   L-arginine + H2O -> Ornithine + Urea  (cytosol)
   Genes: WP_016089660.1 or KQ3_RS27180

10. L-Glutamate 5-Semialdehyde Dehydratase (Spontaneous)
   L-Glutamate 5-semialdehyde -> 1-Pyrroline-5-carboxylate + H2O + H+  (cytosol)